Folate transport and metabolism - Vibrio cholerae O1 2012EL-2176
KEGG pathway vcq04981
Organism: Vibrio cholerae O1 2012EL-2176 (Prokaryotes > Bacteria > other Gammaproteobacteria > Vibrio)
The steps and any description are KEGG's general ones. This genome's genes are matched to them by orthology.
Class: Organismal Systems > Digestive system

## Genes
* EN18_15425: 5-formyltetrahydrofolate cyclo-ligase [K01934; EC 6.3.3.2]
* EN18_19195: diacylglycerol kinase [K00287; EC 1.5.1.3]
* glyA (EN18_00115): serine hydroxymethyltransferase [K00600; EC 2.1.2.1]
* glyA (EN18_08055): serine hydroxymethyltransferase [K00600; EC 2.1.2.1]
* EN18_06785: thymidylate synthase [K00560; EC 2.1.1.45]
* EN18_18945: methionine synthase [K00548; EC 2.1.1.13]
